Methylobacterium_SEED_model (roschlec/phdproject): Propanoate metabolism
Organism: Methylobacterium radiotolerans
7 reactions and 9 genes.
The model file names no subsystems; reactions are grouped by the subsystem or pathway that their identifiers have in BiGG, VMH, KEGG or MetaCyc, so a group may be only a fragment of its pathway.

- Pyruvate + D-methylmalonyl-CoA <-> Oxaloacetate + Propionyl-CoA in the cytosol_0. (S)-2-Methyl-3-oxopropanoyl-CoA:pyruvate carboxyltransferase (EC 2.1.3.1), encoded by fig|6666666.295457.peg.998.
- Pyruvate + Malonyl-CoA <-> Acetyl-CoA + Oxaloacetate in the cytosol_0. Malonyl CoA pyruvate carboxytransferase (EC 2.1.3.1), encoded by fig|6666666.295457.peg.998.
- H2O + Oxaloacetate + Propionyl-CoA -> CoA + H+ + 2-Methylcitrate in the cytosol_0. propanoyl CoA oxaloacetate C propanoyltransferase thioester hydrolysing 1 carboxyethyl forming (EC 2.3.3.5, 4.1.3.31), encoded by fig|6666666.295457.peg.4764.
- 2-Methylcitrate <-> H2O + cis-2-Methylaconitate in the cytosol_0. 2-Hydroxybutane-1,2,3-tricarboxylate hydro-lyase (EC 4.2.1.79), encoded by fig|6666666.295457.peg.4063 or fig|6666666.295457.peg.2849.
- NADP + CoA + 3-Oxopropanoate <-> NADPH + H+ + Malonyl-CoA in the cytosol_0. 3 oxopropanoate NADP plus oxidoreductase CoA malonylating (EC 1.2.1.-, 1.2.1.18, 1.2.1.75), encoded by fig|6666666.295457.peg.122.
- ATP + Propionate <-> ADP + Propionyl phosphate in the cytosol_0. ATP propanoate phosphotransferase (EC 2.7.2.1, 2.7.2.15), encoded by fig|6666666.295457.peg.2557 or fig|6666666.295457.peg.417.
- NAD + 2-Hydroxybutyrate <-> NADH + H+ + 2-Oxobutyrate in the cytosol_0. 2-Hydroxybutyrate:NAD+ oxidoreductase (EC 1.1.1.27), encoded by fig|6666666.295457.peg.3348 or fig|6666666.295457.peg.2502.

Genes: fig|6666666.295457.peg.998, fig|6666666.295457.peg.4764, fig|6666666.295457.peg.122, fig|6666666.295457.peg.4063, fig|6666666.295457.peg.2849, fig|6666666.295457.peg.2557, fig|6666666.295457.peg.417, fig|6666666.295457.peg.3348, fig|6666666.295457.peg.2502